Purine and Pyrimidine Biosynthesis in an organism or community that the file does not name
Subsystem of SRR9205885.asm1 (Gibbons-Lab/2021_microbiome_course_data), a genome-scale metabolic model of an organism or community that the file does not name. It holds 28 reactions and 31 genes.
The model file names no subsystems; reactions are grouped by the subsystem or pathway that their identifiers have in BiGG, VMH, KEGG or MetaCyc, so a group may be only a fragment of its pathway.

reaction | equation | compartment | EC | gene rule | PMID
ADSS: Adenylosuccinate synthase | L-Aspartate + GTP + IMP → N6-(1,2-Dicarboxyethyl)-AMP + GDP + 2 H+ + Phosphate | cytosol | 6.3.4.4 | k141_43_16 | -
ADSL1r: Adenylsuccinate lyase | N6-(1,2-Dicarboxyethyl)-AMP ⇌ AMP + Fumarate | cytosol | 4.3.2.2 | k141_51_283 | -
ADSL2r: Adenylosuccinate lyase | (S)-2-[5-Amino-1-(5-phospho-D-ribosyl)imidazole-4-carboxamido]succinate ⇌ 5-Amino-1-(5-Phospho-D-ribosyl)imidazole-4-carboxamide + Fumarate | cytosol | 4.3.2.2 | k141_51_283 | -
AICART: Phosphoribosylaminoimidazolecarboxamide formyltransferase | 10-Formyltetrahydrofolate + 5-Amino-1-(5-Phospho-D-ribosyl)imidazole-4-carboxamide ⇌ 5-Formamido-1-(5-phospho-D-ribosyl)imidazole-4-carboxamide + 5,6,7,8-Tetrahydrofolate | cytosol | 2.1.2.3 | k141_54_72 or k141_67_5 | -
IMPC: IMP cyclohydrolase | H2O + IMP ⇌ 5-Formamido-1-(5-phospho-D-ribosyl)imidazole-4-carboxamide | cytosol | 2.1.2.3, 3.5.4.10 | k141_54_72 or k141_67_5 | -
GARFT: Phosphoribosylglycinamide formyltransferase | 10-Formyltetrahydrofolate + N1-(5-Phospho-D-ribosyl)glycinamide ⇌ N2-Formyl-N1-(5-phospho-D-ribosyl)glycinamide + H+ + 5,6,7,8-Tetrahydrofolate | cytosol | 2.1.2.2 | k141_28_26 or k141_47_12 or k141_54_319 or k141_64_168 | -
PRFGS: Phosphoribosylformylglycinamidine synthase | ATP + N2-Formyl-N1-(5-phospho-D-ribosyl)glycinamide + L-Glutamine + H2O → ADP + 2-(Formamido)-N1-(5-phospho-D-ribosyl)acetamidine + L-Glutamate + 2 H+ + Phosphate | cytosol | 6.3.5.3 | k141_74_13 | -
PRAIS: Phosphoribosylaminoimidazole synthase | ATP + 2-(Formamido)-N1-(5-phospho-D-ribosyl)acetamidine → ADP + 5-amino-1-(5-phospho-D-ribosyl)imidazole + H+ + Phosphate | cytosol | 6.3.3.1 | k141_64_168 | -
AIRC2: Phosphoribosylaminoimidazole carboxylase | 5-amino-1-(5-phospho-D-ribosyl)imidazole + ATP + Bicarbonate → 5-phosphoribosyl-5-carboxyaminoimidazole + ADP + H+ + Phosphate | cytosol | 6.3.4.18 | k141_54_319 or k141_5_79 | -
AIRC3: Phosphoribosylaminoimidazole carboxylase (mutase rxn) | 5-amino-1-(5-phospho-D-ribosyl)imidazole-4-carboxylate ⇌ 5-phosphoribosyl-5-carboxyaminoimidazole | cytosol | 5.4.99.18 | k141_5_79 | -
DHORDfum: Fumarate dependent DHORD | (S)-Dihydroorotate + Fumarate → Orotate + Succinate | cytosol | 1.3.98.1 | k141_0_242 or k141_33_37 or k141_76_87 | -
ORPT: Orotate phosphoribosyltransferase | Orotidine 5'-phosphate + Diphosphate ⇌ Orotate + 5-Phospho-alpha-D-ribose 1-diphosphate | cytosol | 2.4.2.10 | k141_47_377 | -
GLUPRT: Glutamine phosphoribosyldiphosphate amidotransferase | L-Glutamine + H2O + 5-Phospho-alpha-D-ribose 1-diphosphate → L-Glutamate + Diphosphate + 5-Phospho-beta-D-ribosylamine | cytosol | 2.4.2.14 | k141_37_101 or k141_54_112 | -
PRAGSr: Phosphoribosylglycinamide synthase | ATP + Glycine + 5-Phospho-beta-D-ribosylamine ⇌ ADP + N1-(5-Phospho-D-ribosyl)glycinamide + H+ + Phosphate | cytosol | 6.3.4.13 | k141_64_168 | -
GART: GAR transformylase-T | ATP + Formate + N1-(5-Phospho-D-ribosyl)glycinamide → ADP + N2-Formyl-N1-(5-phospho-D-ribosyl)glycinamide + H+ + Phosphate | cytosol | 2.1.2.- | k141_47_12 or k141_54_319 | -
ASPCT: Aspartate carbamoyltransferase | L-Aspartate + Carbamoyl phosphate → N-Carbamoyl-L-aspartate + H+ + Phosphate | cytosol | 2.1.3.2 | k141_54_114 or k141_54_350 or (k141_19_62 and k141_54_350) | -
DHORTS: Dihydroorotase | (S)-Dihydroorotate + H2O ⇌ N-Carbamoyl-L-aspartate + H+ | cytosol | 3.5.2.3 | k141_19_62 or k141_47_221 or k141_54_114 | -
CTPS2: CTP synthase (glutamine) | ATP + L-Glutamine + H2O + UTP → ADP + CTP + L-Glutamate + 2 H+ + Phosphate | cytosol | 6.3.4.2 | k141_54_185 | -
DHORD2: Dihydoorotic acid dehydrogenase (quinone8) | (S)-Dihydroorotate + Ubiquinone-8 → Orotate + Ubiquinol-8 | cytosol | - | k141_0_241 or k141_76_87 or (k141_0_241 and k141_0_242) | -
DHORD5: Dihydroorotic acid (menaquinone-8) | (S)-Dihydroorotate + Menaquinone 8 → Menaquinol 8 + Orotate | cytosol | - | k141_76_87 or (k141_0_241 and k141_0_242) | -
DHORDi: Dihydoorotic acid dehydrogenase  irreversible | (S)-Dihydroorotate + O2 → Hydrogen peroxide + Orotate | cytosol | 1.3.99.11 | k141_0_242 or k141_76_87 or (k141_0_241 and k141_0_242) | -
IMPD: IMP dehydrogenase | H2O + IMP + NAD+ → H+ + NADH + Xanthosine 5'-phosphate | cytosol | 1.1.1.205 | k141_51_297 | -
GMPS: GMP synthase | ATP + Ammonium + Xanthosine 5'-phosphate → AMP + GMP + 2 H+ + Diphosphate | cytosol | 6.3.5.2 | k141_20_26 or k141_45_10 | -
GK2: Guanylate kinase  GMPdATP | DATP + GMP ⇌ DADP + GDP | cytosol | 2.7.4.8 | k141_21_12 | -
GMPS2: GMP synthase | ATP + L-Glutamine + H2O + Xanthosine 5'-phosphate → AMP + L-Glutamate + GMP + 2 H+ + Diphosphate | cytosol | 6.3.5.2 | k141_20_26 or k141_45_10 | -
OMPDC: Orotidine-5'-phosphate decarboxylase | H+ + Orotidine 5'-phosphate → CO2 + UMP | cytosol | 4.1.1.23 | k141_32_71 | -
PRASCSi: Phosphoribosylaminoimidazolesuccinocarboxamide synthase | 5-amino-1-(5-phospho-D-ribosyl)imidazole-4-carboxylate + L-Aspartate + ATP → (S)-2-[5-Amino-1-(5-phospho-D-ribosyl)imidazole-4-carboxamido]succinate + ADP + H+ + Phosphate | cytosol | 6.3.2.6 | k141_20_68 | -
YUMPS: YUMP synthetase | Alpha-D-Ribose 5-phosphate + Uracil ⇌ H2O + Pseudouridine 5 phosphate | cytosol | - | k141_64_113 or (k141_47_356 and k141_51_282) | -